# Biosynthesis of various siderophores - Pseudomonas aeruginosa M18
KEGG pathway paf00975
Organism: Pseudomonas aeruginosa M18 (Prokaryotes > Bacteria > other Gammaproteobacteria > Pseudomonas)
The steps and any description are KEGG's general ones. This genome's genes are matched to them by orthology.
Class: Metabolism > Biosynthesis of other secondary metabolites

## Reactions
  N6-Hydroxy-L-lysine => N6-Acetyl-N6-hydroxy-L-lysine. Acetyl-CoA + N6-Hydroxy-L-lysine <=> CoA + N6-Acetyl-N6-hydroxy-L-lysine (R03168, EC 2.3.1.102). Catalysed by acetyl CoA:N6-hydroxylysine acetyl transferase: PAM18_2607.
  Links L-Aspartate 4-semialdehyde and L-2,4-Diaminobutanoate. L-Glutamate + L-Aspartate 4-semialdehyde <=> 2-Oxoglutarate + L-2,4-Diaminobutanoate (R06977, EC 2.6.1.76). Catalysed by diaminobutyrate-2-oxoglutarate transaminase: pvdH (PAM18_2629).
